376_genome (pavan-kumar-s/community_modelling): menaquinol-8 biosynthesis
Organism: an organism or community that the file does not name
3 reactions and 1 gene.

- S-Adenosyl-L-methionine + Demethylphylloquinone -> H+ + S-Adenosyl-homocysteine + Vitamin K1 in the cytosol. rxn04674 (EC 2.1.1.163), encoded by NODE_2_889985_890719.
- S-Adenosyl-L-methionine + 2-Demethylmenaquinol 8 -> H+ + S-Adenosyl-homocysteine + Menaquinol 8 in the cytosol. S-adenosylmethione:2-demthylmenaquinole methyltransferase (menaquinone 8) (EC 2.1.1.163), encoded by NODE_2_889985_890719.
- S-Adenosyl-L-methionine + 2-[(2E,6E,10E,14E,18E)-3,7,11,15,19,23-hexamethyltetracosa-2,6,10,14,18,22-hexaen-1-yl]naphthalene-1,4-diol -> H+ + S-Adenosyl-homocysteine + Menaquinol6 in the cytosol. RXN-9220 (EC 2.1.1.163), encoded by NODE_2_889985_890719.